One subsystem of Synechocystis sp. PCC 6803_GCF_001318385.1.seed (wupeng1998/PEAR), a genome-scale metabolic model of Synechocystis sp. PCC 6803: 34 reactions and 24 genes.
The model file names no subsystems; reactions are grouped by the subsystem or pathway that their identifiers have in BiGG, VMH, KEGG or MetaCyc, so a group may be only a fragment of its pathway.

1. ATP:CMP phosphotransferase, EC 2.7.4.14, 2.7.4.25
   ATP + CMP + H+ <=> ADP + CDP  (cytosol)
   Genes: WP_010872788.1

2. 2'-Deoxycytidine diphosphate:oxidized-thioredoxin 2'-oxidoreductase, EC 1.17.4.1
   CDP + trdrd => H2O + dCDP + trdox  (cytosol)
   Genes: WP_010874332.1 or WP_010872954.1

3. ATP:dCDP phosphotransferase, EC 2.7.4.6
   ATP + dCDP <=> ADP + dCTP  (cytosol)
   Genes: WP_010873220.1

4. dCTP aminohydrolase, EC 3.5.4.13
   H2O + H+ + dCTP => NH3 + dUTP  (cytosol)
   Genes: WP_010872774.1

5. ATP:dUDP phosphotransferase, EC 2.7.4.6
   ATP + dUDP <=> ADP + dUTP  (cytosol)
   Genes: WP_010873220.1

6. ATP:dCMP phosphotransferase, EC 2.7.4.14, 2.7.4.25
   ATP + H+ + dCMP <=> ADP + dCDP  (cytosol)
   Genes: WP_010872788.1

7. NADPH:oxidized-thioredoxin oxidoreductase, EC 1.6.4.5, 1.8.1.9
   NADPH + H+ + trdox <=> NADP + trdrd  (cytosol)
   Genes: WP_010874346.1

8. 2'-Deoxyuridine 5'-diphosphate:oxidized-thioredoxin 2'-oxidoreductase, EC 1.17.4.1
   UDP + trdrd => H2O + dUDP + trdox  (cytosol)
   Genes: WP_010874332.1 or WP_010872954.1

9. ATP:dUMP phosphotransferase, EC 2.7.4.4, 2.7.4.9
   ATP + H+ + dUMP <=> ADP + dUDP  (cytosol)
   Genes: WP_020862197.1

10. ATP:CDP phosphotransferase, EC 2.7.4.6
   ATP + CDP <=> ADP + CTP  (cytosol)
   Genes: WP_010873220.1

11. CTP aminohydrolase, EC 3.5.4.13
   H2O + CTP + H+ => NH3 + UTP  (cytosol)
   Genes: WP_010872774.1

12. Uridine triphosphate pyrophosphohydrolase, EC 3.6.1.19, 3.6.1.8
   H2O + UTP => PPi + 2 H+ + UMP  (cytosol)
   Genes: WP_010871671.1

13. Uridine 5'-monophosphate phosphohydrolase, EC 3.1.3.5
   H2O + UMP => Phosphate + Uridine  (cytosol)
   Genes: WP_010874262.1 or WP_010873900.1 or WP_010874308.1 or WP_010872110.1

14. ATP:UMP phosphotransferase, EC 2.7.4.14, 2.7.4.22, 2.7.4.4
   ATP + H+ + UMP <=> ADP + UDP  (cytosol)
   Genes: WP_010873181.1

15. UTP:L-glutamine amido-ligase (ADP-forming), EC 6.3.4.2
   H2O + ATP + L-Glutamine + UTP => ADP + Phosphate + L-Glutamate + CTP + 2 H+  (cytosol)
   Genes: WP_010872921.1

16. CTP diphosphohydrolase (diphosphate-forming), EC 3.6.1.-, 3.6.1.65, 3.6.1.8
   H2O + CTP => PPi + CMP + 2 H+  (cytosol)
   Genes: WP_010871671.1

17. UTP:ammonia ligase(ADP-forming), EC 6.3.4.2
   ATP + NH3 + UTP => ADP + Phosphate + CTP + 2 H+  (cytosol)
   Genes: WP_010872921.1

18. ATP:UDP phosphotransferase, EC 2.7.4.6
   ATP + UDP <=> ADP + UTP  (cytosol)
   Genes: WP_010873220.1

19. ATP:2'-deoxy-5-hydroxymethylcytidine-5'-diphosphate phosphotransferase, EC 2.7.4.6
   ATP + 2'-Deoxy-5-hydroxymethylcytidine-5'-diphosphate => ADP + 2'-Deoxy-5-hydroxymethylcytidine-5'-triphosphate  (cytosol)
   Genes: WP_010873220.1

20. 2'-Deoxycytidine 5'-monophosphate phosphohydrolase, EC 3.1.3.-, 3.1.3.5
   H2O + dCMP => Phosphate + Deoxycytidine  (cytosol)
   Genes: WP_010874308.1 or WP_010872110.1 or WP_010874262.1 or WP_010873900.1

21. Cytosine aminohydrolase, EC 3.5.4.1
   H2O + H+ + Cytosine => NH3 + Uracil  (cytosol)
   Genes: WP_010872157.1

22. UMP:diphosphate phospho-alpha-D-ribosyltransferase, EC 2.4.2.9
   Uracil + PRPP => PPi + H+ + UMP  (cytosol)
   Genes: WP_010873632.1 and WP_010871398.1

23. Orotidine-5'-phosphate:diphosphate phospho-alpha-D-ribosyl-transferase, EC 2.4.2.10
   PRPP + Orotate => PPi + H+ + Orotidylic acid  (cytosol)
   Genes: WP_010873305.1

24. orotidine-5'-phosphate carboxy-lyase (UMP-forming), EC 4.1.1.23
   H+ + Orotidylic acid => CO2 + UMP  (cytosol)
   Genes: WP_010872442.1

25. (S)-Dihydroorotate amidohydrolase, EC 3.5.2.3
   H2O + S-Dihydroorotate <=> H+ + N-Carbamoyl-L-aspartate  (cytosol)
   Genes: WP_010873162.1 or WP_010871580.1

26. Cytidine-5'-monophosphate phosphohydrolase, EC 3.1.3.5, 3.1.3.91
   H2O + CMP => Phosphate + Cytidine  (cytosol)
   Genes: WP_010874308.1 or WP_010872110.1 or WP_010873900.1 or WP_010874262.1

27. 5-Methylcytosine aminohydrolase, EC 3.5.4.1
   H2O + H+ + 5-Methylcytosine => NH3 + Thymine  (cytosol)
   Genes: WP_010872157.1

28. hydrogen-carbonate:L-glutamine amido-ligase (ADP-forming, carbamate-phosphorylating), EC 6.3.5.5
   H2O + 2 ATP + L-Glutamine + H2CO3 => 2 ADP + Phosphate + L-Glutamate + 2 H+ + Carbamoylphosphate  (cytosol)
   Genes: WP_010873630.1 and WP_010874177.1

29. Carbamoyl-phosphate:L-aspartate carbamoyltransferase, EC 2.1.3.2
   L-Aspartate + Carbamoylphosphate => Phosphate + H+ + N-Carbamoyl-L-aspartate  (cytosol)
   Genes: WP_010872874.1

30. 2'-Deoxyuridine 5'-monophosphate phosphohydrolase, EC 3.1.3.5
   H2O + dUMP => Phosphate + Deoxyuridine  (cytosol)
   Genes: WP_010874262.1 or WP_010874308.1 or WP_010872110.1 or WP_010873900.1 or WP_010874308.1 or WP_010872110.1

31. 5,10-methylenetetrahydrofolate,NADPH:dUMP C-methyltransferase, EC 2.1.1.148
   5-10-Methylenetetrahydrofolate + dUMP + FADH2 => FAD + H+ + Tetrahydrofolate + dTMP  (cytosol)

32. Thymidylate 5'-phosphohydrolase, EC 3.1.3.35, 3.1.3.5
   H2O + dTMP => Phosphate + Thymidine  (cytosol)
   Genes: WP_010874308.1 or WP_010872110.1 or WP_010874262.1 or WP_010873900.1

33. ATP:dTMP phosphotransferase, EC 2.7.4.12, 2.7.4.13, 2.7.4.9
   ATP + H+ + dTMP <=> ADP + dTDP  (cytosol)
   Genes: WP_020862197.1

34. ATP:dTDP phosphotransferase, EC 2.7.4.6
   ATP + dTDP <=> ADP + TTP  (cytosol)
   Genes: WP_010873220.1

Subsystem: Pyrimidine metabolism